Path2Models BMID000000141601: Phenylalanine metabolism
Organism: Fluviicola taffensis (strain DSM 16823 / RW262 / RW262)
17 reactions and 30 genes.
The model assigns no subsystems; reactions are grouped by the KEGG pathway of their KEGG reaction, so a group may be only a fragment of its pathway. Arrows are two-way because the pipeline did not curate directions.

reaction | equation | compartment | EC | gene rule | PMID
MNXR4405_i: Phenylpyruvate:oxygen oxidoreductase (hydroxylating,decarboxylating) | CO(2) + (2-hydroxyphenyl)acetate <-> keto-phenylpyruvate + dioxygen | intracellular | 1.13.11.27 | Fluta_1977 or MetaCyc_GHMH_2004_MONOMER | -
MNXR19040_i: phenylacetyl-CoA:oxygen oxidoreductase (1,2-epoxidizing) | H2O + 2-(1,2-epoxy-1,2-dihydrophenyl)acetyl-CoA + NADP(+) <-> H(+) + dioxygen + phenylacetyl-CoA(4-) + NADPH | intracellular | 1.14.13.149 | Fluta_2394 or Fluta_2401 or Fluta_2402 or Fluta_2403 or Fluta_2404 or MetaCyc_GHMH_2431_MONOMER | -
MNXR10200_i: L-Phenylalanine:oxygen oxidoreductase (deaminating) | H2O + dioxygen + L-phenylalanine <-> NH4(+) + keto-phenylpyruvate + hydrogen peroxide | intracellular | 1.4.3.2 | Fluta_0625 or Fluta_2362 or Fluta_3931 | -
MNXR7121_i: L-phenylalanine:NAD+ oxidoreductase (deaminating) | H2O + NAD(+) + L-phenylalanine <-> H(+) + NADH(2-) + NH4(+) + keto-phenylpyruvate | intracellular | 1.4.1.20, 1.4.1.9 | Fluta_0625 or Fluta_2362 or Fluta_3931 | -
MNXR60328_i: (S)-3-hydroxyacyl-CoA:NAD+ oxidoreductase | H(+) + NADH(2-) + 3-oxoadipyl-CoA(5-) <-> 3-hydroxyadipyl-CoA + NAD(+) | intracellular | 1.1.1.157, 1.1.1.35 | Fluta_2490 or Fluta_2801 or MetaCyc_GHMH_2485_MONOMER | -
MNXR353_i: acetaldehyde:NAD+ oxidoreductase (CoA-acetylating) | H(+) + NADH(2-) + acetyl-CoA(4-) <-> CoA + acetaldehyde + NAD(+) | intracellular | 1.2.1.10 | MetaCyc_GHMH_1218_MONOMER or MetaCyc_GHMH_1954_MONOMER or MetaCyc_GHMH_3132_MONOMER | -
MNXR15084_i: Phenylethylalcohol:NAD+ oxidoreductase | H(+) + NADH(2-) + phenylacetaldehyde <-> 2-phenylethanol + NAD(+) | intracellular | 1.1.1.1, 1.1.1.90 | MetaCyc_GHMH_3592_MONOMER | -
MNXR32168_i: L-Phenylalanine:2-oxoglutarate aminotransferase | 2-oxoglutarate + L-phenylalanine <-> keto-phenylpyruvate + L-glutamate | intracellular | 2.6.1.1, 2.6.1.24, 2.6.1.42, 2.6.1.5, 2.6.1.57, 2.6.1.58, 2.6.1.60, 2.6.1.7, 2.6.1.9 | Fluta_0625 or Fluta_2362 or Fluta_3931 or MetaCyc_GHMH_639_MONOMER or MetaCyc_GHMH_2394_MONOMER or MetaCyc_GHMH_3981_MONOMER | -
MNXR8072_i: L-phenylalanine:pyruvate aminotransferase | pyruvate + L-phenylalanine <-> keto-phenylpyruvate + L-alanine zwitterion | intracellular | 2.6.1.58 | Fluta_0625 or Fluta_2362 or Fluta_3931 | -
MNXR4073_i: Phenylacetate:CoA ligase | diphosphate(3-) + AMP + phenylacetyl-CoA(4-) <-> CoA + ATP + phenylacetate | intracellular | 6.2.1.-, 6.2.1.30 | Fluta_1423 or MetaCyc_GHMH_1447_MONOMER | -
MNXR19042_i: R09840 | H2O + phenylacetyl-CoA(4-) <-> H(+) + CoA + phenylacetate | intracellular | 3.1.2.- | Fluta_2450 | -
MNXR19039_i: 2-(1,2-epoxy-1,2-dihydrophenyl)acetyl-CoA isomerase | oxepin-CoA <-> 2-(1,2-epoxy-1,2-dihydrophenyl)acetyl-CoA | intracellular | 5.3.3.18 | Fluta_2489 or MetaCyc_GHMH_2526_MONOMER | -
MNXR61239_i: 2-oxepin-2(3H)-ylideneacetyl-CoA hydrolyase | H2O + oxepin-CoA <-> 3-oxo-5,6-dehydrosuberyl-CoA semialdehyde | intracellular | 3.7.1.16 | Fluta_1105 or MetaCyc_GHMH_1127_MONOMER | -
MNXR61234_i: 3-oxo-5,6-dehydrosuberyl-CoA semialdehyde:NADP+ oxidoreductase | H2O + 3-oxo-5,6-dehydrosuberyl-CoA semialdehyde + NADP(+) <-> 2 H(+) + 3-oxo-5,6-dehydrosuberyl-CoA + NADPH | intracellular | 1.17.1.7 | Fluta_1105 or MetaCyc_GHMH_1127_MONOMER | -
MNXR61240_i: R09839 | CoA + 3-oxo-5,6-dehydrosuberyl-CoA <-> acetyl-CoA(4-) + 2,3-didehydroadipoyl-CoA | intracellular | - | Fluta_2489 | -
MNXR209_i: Succinyl-CoA:acetyl-CoA C-acyltransferase | CoA + 3-oxoadipyl-CoA(5-) <-> acetyl-CoA(4-) + succinyl-CoA(5-) | intracellular | 2.3.1.-, 2.3.1.16, 2.3.1.174 | Fluta_2447 | -
MNXR7659_i: S-Adenosyl-L-methionine:caffeoyl-CoA 3-O-methyltransferase | H(+) + S-adenosyl-L-homocysteine + feruloyl-CoA <-> S-adenosyl-L-methionine + caffeoyl-CoA | intracellular | 2.1.1.104 | MetaCyc_GHMH_3156_MONOMER | -